Maribacter_algarum (AuReMe/HoloInteract): ethylene biosynthesis III (microbes)
Organism: Maribacter algarum (ex Zhang et al. 2020)
6 reactions and 2 genes.

1. methionine aminotransferase (R15-RXN)
   L-methionine + a 2-oxo carboxylate <-> 4-(methylsulfanyl)-2-oxobutanoate + a proteinogenic amino acid  (cytosol)
   Genes: FEE95_RS05445

2. RXN-12539
   4-(methylsulfanyl)-2-oxobutanoate + hydroxyl radical -> ethene + methanethiol + 2 CO2  (cytosol)

3. RXN-14960
   a siderophore-bound Fe(II) + H+ -> a siderophore + Fe2+  (cytosol)

4. Fenton reaction (RXN-12540)
   hydrogen peroxide + Fe2+ -> hydroxyl radical + OH- + Fe3+  (cytosol)

5. RXN-12541
   2 dioxygen + 2 Fe2+ -> 2 superoxide + 2 Fe3+  (cytosol)

6. superoxide dismutase (SUPEROX-DISMUT-RXN)
   2 superoxide + 2 H+ -> hydrogen peroxide + dioxygen  (cytosol)
   Genes: FEE95_RS06865

Genes: FEE95_RS05445, FEE95_RS06865